MetaCyc:sulfate activation for sulfonation in an organism or community that the file does not name
Subsystem of Model Exported from COBRA Toolbox (emilpaulitz/PCM), a genome-scale metabolic model of an organism or community that the file does not name. It holds 6 reactions and 6 genes.

1. ATP sulfurylase (ATPSL_h_EXP_1), EC 2.7.7.4
   Adenosine 5-triphosphate + H+, proton + Sulfate + 5.67206 prot_G00706 -> Diphosphate, Pyrophosphate + Adenosine 5-phosphosulfate  (chloroplast)
   Genes: ATYo_0_3G32050

2. ATP:adenylylsulfate 3'-phosphotransferase (R00509_EXP_1), EC 2.7.1.25
   Adenosine 5-triphosphate + 3 H+, proton + Adenosine 5-phosphosulfate + 0.165483 prot_Q43295 -> Adenosine 5-diphosphate + 3'-Phosphoadenylyl sulfate  (chloroplast)
   Genes: At2g14750
   Note: Imported from aragem model, gpr from Uniprot

3. ATP:adenylylsulfate 3'-phosphotransferase (R00509_EXP_2), EC 2.7.1.25
   Adenosine 5-triphosphate + 3 H+, proton + Adenosine 5-phosphosulfate + 0.17765 prot_O49196 -> Adenosine 5-diphosphate + 3'-Phosphoadenylyl sulfate  (chloroplast)
   Genes: At4g39940
   Note: Imported from aragem model, gpr from Uniprot

4. ATP:adenylylsulfate 3'-phosphotransferase (R00509_EXP_3), EC 2.7.1.25
   Adenosine 5-triphosphate + 3 H+, proton + Adenosine 5-phosphosulfate + 0.18925 prot_Q84JF0 -> Adenosine 5-diphosphate + 3'-Phosphoadenylyl sulfate  (chloroplast)
   Genes: At5g67520
   Note: Imported from aragem model, gpr from Uniprot

5. ATP sulfurylase (ATPSL_h_EXP_2), EC 2.7.7.4
   Adenosine 5-triphosphate + H+, proton + Sulfate + 5.7425 prot_G01013 -> Diphosphate, Pyrophosphate + Adenosine 5-phosphosulfate  (chloroplast)
   Genes: ATYo_0_4G21890

6. ATP sulfurylase (ATPSL_h_EXP_3), EC 2.7.7.4
   Adenosine 5-triphosphate + H+, proton + Sulfate + 5.74921 prot_G01250 -> Diphosphate, Pyrophosphate + Adenosine 5-phosphosulfate  (chloroplast)
   Genes: ATYo_0_5G42940